Organism: Saccharomyces cerevisiae
Category: Metabolite Pathway / Metabolic

Description:
The biosynthesis of cardiolipin (CL) begins in the endoplasmic reticulum. Glycerone phosphate interacts with an NADPH resulting in the release of NADP and glycerol 3-phosphate. Glycerol 3-phosphate reacts with glycerol-3-phosphate O-acyltransferase resulting in the release of 1-acyl-sn-glycerol 3-phosphate (lysophosphatidic acid or LysoPA). The resulting compound reacts with an acyl-CoA via lysophosphatidate acyltransferase, resulting in the release of a phosphatidic acid (PA or 1,2-diacyl-sn-glycerol 3-phosphate). Phosphatidic acid is transported to the mitochondrial outer membrane. Once in, it gets transported into the mitochondrial inner membrane. The phosphatidic acid reacts with cytidine triphosphate through a phosphatidate cytidyltransferase resulting in the release of a CDP-diacylglycerol (CDP-DG). The resulting compound reacts with a glycerol 3-phosphate through a CDP-diacylglycerol-glycerol-3-phosphate 3-phosphatidyltransferase resulting in the release of cytidine monophosphate and phosphatidylglycerophosphate (PGP). PGP reacts with phosphatidylglycerophosphatase GEP4 resulting in the release of phosphatidylglycerol (PG). PG reacts with a CDP-DG through a cardiolipin synthase resulting in the release of CL and cytidine monophosphate. Cardiolipin remodelling begins with the removal of an acyl chain to form 1-monolysocardiolipin (1-MLCL) via the lipase Cld1p. This is followed by the enzyme Taz1p transferring an acyl chain from a phospholipid (e.g. phosphatidylcholine) to reform cardiolipin.

Proteins:
Glycerol-3-phosphate O-acyltransferase 2 (GPT2, P36148); Glycerol-3-phosphate O-acyltransferase 1 (SCT1, P32784); acyl-CoA:lyso-phospholipid acyltransferase (ALE1, Q08548); Probable 1-acyl-sn-glycerol-3-phosphate acyltransferase (SLC1, P33333); Lipase 4 (TGL4, P36165); Lysophosphatidic acid:oleoyl-CoA acyltransferase 1 (LOA1, Q06508); Lipase 5 (TGL5, Q12043); CDP-diacylglycerol--glycerol-3-phosphate 3-phosphatidyltransferase (PGS1, P25578); Phosphatidate cytidylyltransferase, mitochondrial (TAM41, P53230); Phosphatidylglycerophosphatase GEP4, mitochondrial (GEP4, P38812); Protein UPS1, mitochondrial (UPS1, Q05776); Mitochondrial distribution and morphology protein 34 (MDM34, P53083); Phosphatidate cytidylyltransferase (CDS1, P38221); Mitochondrial distribution and morphology protein 35 (MDM35, O60200); Maintenance of mitochondrial morphology protein 1 (MMM1, P41800); Mitochondrial distribution and morphology protein 10 (MDM10, P18409); Mitochondrial distribution and morphology protein 12 (MDM12, Q92328); Cardiolipin synthase (CMP-forming) (CRD1, Q07560); lipase Cldp1 (CENPK1137D_3078, N1P9W4); transacylase Taz1p (CENPK1137D_1833, N1NWI7)

Metabolites:
(2E)-Hexadecenoyl-CoA; 1-MLCL(0:0/16:0/16:0/16:0); 1-palmitoylglycerol 3-phosphate; 2-MLCL(16:0/16:0/16:0/0:0); CDP-DG(14:0/14:1(11Z)); CDP-DG(14:1(11Z)/26:1(11Z)); CL(14:0/14:1(11Z)/14:1(11Z)/26:1(11Z)); Coenzyme A; Cytidine monophosphate; Cytidine triphosphate; Glycerol 3-phosphate; Glycerone phosphate; Hydrogen Ion; NADP; NADPH; PA(14:0/14:1(11Z)); PG(16:0/16:0); PGP(16:0/16:0); Palmityl-CoA; Phosphate; Pyrophosphate; Water

Reactions:
1. Hydrogen Ion + Glycerone phosphate + NADPH => NADP + Glycerol 3-phosphate
2. (2E)-Hexadecenoyl-CoA + Glycerol 3-phosphate => Coenzyme A + 1-palmitoylglycerol 3-phosphate; enzyme: Glycerol-3-phosphate O-acyltransferase (GPT2, SCT1)
3. Palmityl-CoA + 1-palmitoylglycerol 3-phosphate => Coenzyme A + PA(14:0/14:1(11Z)); enzyme: oleoyl-CoA: lysophosphatidate acyltransferase (LOA1, ALE1, TGL4, SLC1, TGL5)
4. Transport: PA(14:0/14:1(11Z)) [Mitochondrial Outer Membrane] => PA(14:0/14:1(11Z)) [Inner Membrane]; transporter: Ups1/Mdm35p heterodimer (UPS1, MDM35)
5. Transport: PA(14:0/14:1(11Z)) [Endoplasmic Reticulum] => PA(14:0/14:1(11Z)) [Mitochondrial Outer Membrane]; transporter: ERMES COMPLEX (MMM1, MDM12, MDM10, MDM34)
6. PA(14:0/14:1(11Z)) + Cytidine triphosphate + Hydrogen Ion => CDP-DG(14:0/14:1(11Z)) + Pyrophosphate; enzyme: Phosphatidate cytidylyltransferase (CDS1, TAM41); EC 2.7.7.41
7. CDP-DG(14:0/14:1(11Z)) + Glycerol 3-phosphate => Cytidine monophosphate + PGP(16:0/16:0) + Hydrogen Ion; enzyme: CDP-diacylglycerol--glycerol-3-phosphate 3-phosphatidyltransferase (PGS1); EC 2.7.8.5
8. Water + PGP(16:0/16:0) => PG(16:0/16:0) + Phosphate; enzyme: Phosphatidylglycerophosphatase GEP4, mitochondrial (GEP4); EC 3.1.3.27
9. PG(16:0/16:0) + CDP-DG(14:1(11Z)/26:1(11Z)) => Cytidine monophosphate + CL(14:0/14:1(11Z)/14:1(11Z)/26:1(11Z)) + Hydrogen Ion; enzyme: Cardiolipin synthase (CMP-forming) (CRD1); EC 2.7.8.41
10. CL(14:0/14:1(11Z)/14:1(11Z)/26:1(11Z)) => CL(14:0/14:1(11Z)/14:1(11Z)/26:1(11Z)) (the change is not specified)
11. CL(14:0/14:1(11Z)/14:1(11Z)/26:1(11Z)) => 1-MLCL(0:0/16:0/16:0/16:0); enzyme: lipase Cldp1 (CENPK1137D_3078)
12. 1-MLCL(0:0/16:0/16:0/16:0) => 2-MLCL(16:0/16:0/16:0/0:0)
13. 2-MLCL(16:0/16:0/16:0/0:0) => 2-MLCL(16:0/16:0/16:0/0:0) (the change is not specified)
14. 2-MLCL(16:0/16:0/16:0/0:0) => CL(14:0/14:1(11Z)/14:1(11Z)/26:1(11Z)); enzyme: transacylase Taz1p (CENPK1137D_1833)

References:
PMID 8196651, PMID 7961476, PMID 15210723, PMID 7476212, PMID 8789261, PMID 9169874, PMID 11544256, PMID 8196765, PMID 24374639, PMID 7608137, PMID 1332308, PMID 8972579, PMID 8203164

Pathway: Cardiolipin Biosynthesis CL(14:0/14:1(11Z)/14:1(11Z)/26:1(11Z)) (SMP0007425, PW008283)